M_Bacteroides_thetaiotaomicron_VPI_5482 (IdunBurgos/SteadierCom-Case-Studies): NAD Metabolism
Organism: Bacteroides thetaiotaomicron
6 reactions and 7 genes.
The model file names no subsystems; reactions are grouped by the subsystem or pathway that their identifiers have in BiGG, VMH, KEGG or MetaCyc, so a group may be only a fragment of its pathway.

1. L-aspartate oxidase (ASPO7), EC 1.4.3.16
   L-aspartate + FMN => Reduced FMN + H+ + Iminoaspartate  (cytoplasm)
   Genes: 6666666.58896.peg.3183

2. NAD Synthase (Glutamine-Hydrolysing) (NADS2), EC 6.3.5.1
   ATP + Deamino-NAD+ + L-glutamine + H2O => AMP + L-glutamate + H+ + NAD+ + Diphosphate  (cytoplasm)
   Genes: 6666666.58896.peg.221

3. Purine-Nucleoside Phosphorylase (PNP), EC 2.4.2.-, 2.4.2.1
   phosphate + N-Ribosylnicotinamide <=> H+ + Nicotinamide + alpha-D-Ribose 1-phosphate  (cytoplasm)
   Genes: 6666666.58896.peg.2010 or 6666666.58896.peg.4853 or 6666666.58896.peg.2010

4. nucleotide phosphatase (NP1_r), EC 2.4.2.1
   H+ + Nicotinate + alpha-D-Ribose 1-phosphate <=> Nicotinate D-ribonucleoside + phosphate  (cytoplasm)
   Genes: 6666666.58896.peg.4853 or 6666666.58896.peg.2010

5. Nicotinate D-Ribonucleoside Kinase (NICRNS), EC 2.7.1.173
   ATP + Nicotinate D-ribonucleoside => ADP + H+ + Nicotinate D-ribonucleotide  (cytoplasm)

6. Nicotinate D-Ribonucleotide Phosphohydrolase (NT5C), EC 3.1.3.-, 3.1.3.5
   H2O + Nicotinate D-ribonucleotide => Nicotinate D-ribonucleoside + phosphate  (cytoplasm)
   Genes: 6666666.58896.peg.1313 or 6666666.58896.peg.2611 or 6666666.58896.peg.2612